D-Glutamine and D-glutamate metabolism in Rahnella aquatilis HX2
Subsystem of KBase model GCF_000255535.1, a genome-scale metabolic model of Rahnella aquatilis HX2. It holds 3 reactions and 4 genes.
The model file names no subsystems; reactions are grouped by the subsystem or pathway that their identifiers have in BiGG, VMH, KEGG or MetaCyc, so a group may be only a fragment of its pathway.

1. UDP-N-acetylmuramate:L-alanine ligase (ADP-forming), EC 6.3.2.8
   ATP + L-Alanine + UDP-MurNAc -> ADP + Phosphate + H+ + UDP-N-acetylmuramoyl-L-alanine  (cytosol)
   Genes: Q7S_RS18820
   KEGG R03193

2. UDP-N-acetylmuramoyl-L-alanine:D-glutamate ligase(ADP-forming), EC 6.3.2.9
   ATP + D-Glutamate + UDP-N-acetylmuramoyl-L-alanine -> ADP + Phosphate + H+ + UDP-N-acetylmuramoyl-L-alanyl-D-glutamate  (cytosol)
   Genes: Q7S_RS18835
   KEGG R02783

3. glutamate racemase, EC 5.1.1.3
   L-Glutamate <-> D-Glutamate  (cytosol)
   Genes: Q7S_RS15345 and Q7S_RS21710
   KEGG R00260

Genes: Q7S_RS18820, Q7S_RS18835, Q7S_RS15345, Q7S_RS21710